Organism: Bos taurus
Category: Metabolic

Summary:
A triglyceride (TG, triacylglycerol, TAG, or triacylglyceride) is an ester derived from glycerol and three fatty acids. Triglycerides are the main constituents of body fat in humans and other animals, as well as vegetable fat. They are also present in the blood to enable the bidirectional transference of adipose fat and blood glucose from the liver, and are a major component of human skin oils (Wikipedia). De novo biosynthesis of triglycerides is also known as the phosphatidic acid pathway, and it is mainly associated with the liver and adipose tissue. All membrane-localized enzymes are coloured dark green in the image. First, dihydroxyacetone phosphate (or glycerone phosphate) from glycolysis is used by the cytosolic enzyme glycerol-3-phosphate dehydrogenase [NAD(+)] to synthesize sn-glycerol 3-phosphate. Second, the mitochondrial outer membrane enzyme glycerol-3-phosphate acyltransferase esterifies an acyl-group to the sn-1 position of sn-glycerol 3-phosphate to form 1-acyl-sn-glycerol 3-phosphate (lysophosphatidic acid or LPA). The next three steps are localized to the endoplasmic reticulum membrane. The enzyme 1-acyl-sn-glycerol-3-phosphate acyltransferase converts LPA into phosphatidic acid (1,2-diacyl-sn-glycerol 3-phosphate) by esterifying an acyl-group to the sn-2 position of the glycerol backbone. Next, magnesium-dependent phosphatidate phosphatase catalyzes the conversion of phosphatidic acid into diacylglycerol. Last, the enzyme diacylglycerol O-acyltransferase synthesizes triacylglycerol from diacylglycerol and a fatty acyl-CoA.

Reactions:
1. NADH + Dihydroxyacetone phosphate + Hydrogen Ion => NAD + Glycerol 3-phosphate; catalyst: Glycerol-3-phosphate dehydrogenase [NAD(+)], cytoplasmic (GPD1)
2. Isononadecanoyl-CoA + Glycerol 3-phosphate => Coenzyme A + LPA(i-19:0/0:0); catalyst: Dihydroxyacetone phosphate acyltransferase (GNPAT)
3. Transport: LPA(i-19:0/0:0) [Mitochondrial Outer Membrane] => LPA(i-19:0/0:0) [Endoplasmic Reticulum Membrane]
4. Isotetracosanoyl-CoA + LPA(i-19:0/0:0) => Coenzyme A + PA(i-19:0/i-24:0); catalyst: 1-acyl-sn-glycerol-3-phosphate acyltransferase alpha (AGPAT1)
5. Water + PA(i-19:0/i-24:0) => DG(i-19:0/i-24:0/0:0) + Phosphate; catalyst: Lipin 1 (LPIN1)
6. DG(i-19:0/i-24:0/0:0) + Heptadecanoyl-CoA => Coenzyme A + TG(i-19:0/i-24:0/17:0); catalyst: Diacylglycerol O-acyltransferase 1 (DGAT1)

Linked pathways:
Glycolysis via Dihydroxyacetone phosphate

Proteins:
Glycerol-3-phosphate dehydrogenase [NAD(+)], cytoplasmic (GPD1, Q5EA88); Dihydroxyacetone phosphate acyltransferase (GNPAT, A4IF87); Lipin 1 (LPIN1, E1BPE8); Diacylglycerol O-acyltransferase 1 (DGAT1, Q8MK44); 1-acyl-sn-glycerol-3-phosphate acyltransferase alpha (AGPAT1, Q95JH2)

Metabolites:
Coenzyme A; DG(i-19:0/i-24:0/0:0); Dihydroxyacetone phosphate; Glycerol 3-phosphate; Heptadecanoyl-CoA; Hydrogen Ion; Isononadecanoyl-CoA; Isotetracosanoyl-CoA; LPA(i-19:0/0:0); NAD; NADH; PA(i-19:0/i-24:0); Phosphate; TG(i-19:0/i-24:0/17:0); Water

Pathway: De Novo Triacylglycerol Biosynthesis TG(i-19:0/i-24:0/17:0) (SMP0110996, PW112039)